Model Exported from COBRA Toolbox (emilpaulitz/PCM): MetaCyc:heme b biosynthesis I (aerobic)
Organism: an organism or community that the file does not name
4 reactions and 7 genes.

1. protoporphyrinogen-IX:oxygen oxidoreductase, EC 1.3.3.4
   3 O2, oxygen + Protoporphyrinogen_IX => 3 Hydrogen peroxide + Protoporphyrin  (chloroplast)
   Genes: EPI10_025356

2. protoheme ferro-lyase (protoporphyrin-forming), EC 4.98.1.1
   Protoporphyrin + Fe2+ <=> 2 H+, proton + Heme  (chloroplast)
   Genes: lcl_SMMG02000005.1_prot_KAA3473451.1_2778 or lcl_SMMG02000005.1_prot_KAA3473452.1_2779

3. uroporphyrinogen III decarboxylase d0, EC 4.1.1.37
   4 H+, proton + Uroporphyrinogen_III => 4 CO2, carbon dioxide + Coproporphyrinogen_III  (chloroplast)
   Genes: EPI10_009171

4. coproporphyrinogen III oxidase d0, EC 1.3.3.3
   O2, oxygen + 2 H+, proton + Coproporphyrinogen_III => 2 H2O, water + 2 CO2, carbon dioxide + Protoporphyrinogen_IX  (chloroplast)
   Genes: EPI10_016952 or EPI10_024956 or lcl_SMMG02000005.1_prot_KAA3474691.1_1498

Genes: EPI10_025356, EPI10_009171, EPI10_016952, EPI10_024956, lcl_SMMG02000005.1_prot_KAA3474691.1_1498, lcl_SMMG02000005.1_prot_KAA3473451.1_2778, lcl_SMMG02000005.1_prot_KAA3473452.1_2779